One subsystem of LUCA_v0.0 (jnsturgis/LUCA_model), a genome-scale metabolic model of an organism or community that the file does not name: 8 reactions.
The model file names no subsystems; reactions are grouped by the subsystem or pathway that their identifiers have in BiGG, VMH, KEGG or MetaCyc, so a group may be only a fragment of its pathway.

1. KEGG R00104
   ATP + NAD+ -> ADP + NADP+  (compartment i)

2. KEGG R07407
   L-Aspartate + NADP+ -> Iminoaspartate + NADPH + H+  (compartment i)

3. KEGG R04292
   Iminoaspartate + Glycerone phosphate -> Quinolinate + 2 H2O + Orthophosphate  (compartment i)

4. KEGG R03348
   Quinolinate + 5-Phospho-alpha-D-ribose 1-diphosphate + H+ -> Nicotinate D-ribonucleotide + Diphosphate + CO2  (compartment i)

5. KEGG R03005
   ATP + Nicotinate D-ribonucleotide -> Diphosphate + Deamino-NAD+  (compartment i)

6. KEGG R00257
   ATP + Deamino-NAD+ + L-Glutamine + H2O -> AMP + Diphosphate + NAD+ + L-Glutamate  (compartment i)

7. KEGG R00189
   ATP + Deamino-NAD+ + Ammonia -> AMP + Diphosphate + NAD+  (compartment i)

8. KEGG R07410
   L-Aspartate + NAD+ -> Iminoaspartate + NADH + H+  (compartment i)

Subsystem: Nicotinate and nicotinamide metabolism